Steroid degradation in Roseobacter denitrificans (strain ATCC 33942 / OCh 114)
Subsystem of Path2Models BMID000000141474, a genome-scale metabolic model of Roseobacter denitrificans (strain ATCC 33942 / OCh 114). It holds 6 reactions.
The model assigns no subsystems; reactions are grouped by the KEGG pathway of their KEGG reaction, so a group may be only a fragment of its pathway. Arrows are two-way because the pipeline did not curate directions.

- H2O + 3-Hydroxy-5,9,17-trioxo-4,5:9,10-disecoandrosta-1(10),2-dien-4-oate <-> H(+) + 2-Hydroxy-cis-hex-2,4-dienoate + 9,17-dioxo-1,2,3,4,10,19-hexanorandrostan-5-oate in the intracellular. 4,5:9,10-diseco-3-hydroxy-5,9,17-trioxoandrosta-1(10),2-diene-4-oate hydrolase ( (2Z,4Z)-2-hydroxyhexa-2,4-dienoate-forming) (EC 3.7.1.17), no gene assigned. KEGG R09883.
- H(+) + 3-Hydroxy-5,9,17-trioxo-4,5:9,10-disecoandrosta-1(10),2-dien-4-oate <-> 3,4-dihydroxy-9,10-secoandrosta-1,3,5(10)-triene-9,17-dione + dioxygen in the intracellular. 3,4-Dihydroxy-9,10-secoandrosta-1,3,5(10)-triene-9,17-dione:oxygen 4,5-oxidoreductase (decyclizing) (EC 1.13.11.25), no gene assigned. KEGG R04597.
- H(+) + H2O + 3,4-dihydroxy-9,10-secoandrosta-1,3,5(10)-triene-9,17-dione + flavin mononucleotide <-> FMNH2 + dioxygen + 3-hydroxy-9,10-secoandrosta-1,3,5(10)-triene-9,17-dione in the intracellular. 3-hydroxy-9,10-secoandrosta-1,3,5(10)-triene-9,17-dione,FMNH2:oxygen oxidoreductase (EC 1.14.14.12), no gene assigned. KEGG R09819.
- 3-hydroxy-9,10-secoandrosta-1,3,5(10)-triene-9,17-dione <-> 9alpha-hydroxyandrosta-1,4-diene-3,17-dione in the intracellular. R09885, no gene assigned. KEGG R09885.
- H2O + 9alpha-hydroxyandrosta-1,4-diene-3,17-dione + NAD(+) <-> H(+) + NADH(2-) + androsta-1,4-diene-3,17-dione + dioxygen in the intracellular. androsta-1,4-diene-3,17-dione,NADH:oxygen oxidoreductase (9alpha-hydroxylating) (EC 1.14.13.142), no gene assigned. KEGG R09860.
- androstenedione + an oxidized electron acceptor <-> AH2 + androsta-1,4-diene-3,17-dione in the intracellular. androstenedione:acceptor Delta1-oxidoreductase (EC 1.3.99.4), no gene assigned. KEGG R09884.